One subsystem of Pichia pastoris (edkerk/PichiaPastoris-GEM), a genome-scale metabolic model of Komagataella pastoris: 17 reactions and 6 genes.

reaction | equation | compartment | EC | gene rule | PMID
5,6,7,8-Tetrahydrofolate:NAD+ oxidoreductase | NAD+_C21H28N7O14P2 + Tetrahydrofolate_C19H23N7O6 <=> NADH_C21H29N7O14P2 + H+_H + Dihydrofolate_C19H21N7O6 | cytosol | - | PAS_chr1-4_0697 | -
5,6,7,8-Tetrahydrofolate:NADP+ oxidoreductase | NADP+_C21H29N7O17P3 + Tetrahydrofolate_C19H23N7O6 <=> H+_H + NADPH_C21H30N7O17P3 + Dihydrofolate_C19H21N7O6 | cytosol | - | PAS_chr1-4_0697 | -
chorismate:L-glutamine aminotransferase | L-Glutamine_C5H10N2O3 + Chorismate_C10H10O6 => L-Glutamate_C5H9NO4 + 4-Amino-4-deoxychorismate_C10H11NO5 | cytosol | - | PAS_chr2-2_0075 | -
7,8-dihydropteroate:L-glutamate ligase (ADP-forming) | ATP_C10H16N5O13P3 + L-Glutamate_C5H9NO4 + Dihydropteroate_C14H14N6O3 => ADP_C10H15N5O10P2 + Orthophosphate_H3PO4 + Dihydrofolate_C19H21N7O6 | cytosol | - | (PAS_chr1-4_0009) or (PAS_chr4_0196) | -
Tetrahydrofolate:L-glutamate gamma-ligase (ADP-forming) | ATP_C10H16N5O13P3 + L-Glutamate_C5H9NO4 + Tetrahydrofolate_C19H23N7O6 <=> ADP_C10H15N5O10P2 + Orthophosphate_H3PO4 + Tetrahydrofolyl-[Glu](2)_C24H30N8O9 | cytosol | - | PAS_chr4_0196 | -
4-amino-4-deoxychorismate pyruvate-lyase | 4-Amino-4-deoxychorismate_C10H11NO5 => Pyruvate_C3H4O3 + 4-Aminobenzoate_C7H7NO2 | cytosol | - | - | -
2-Amino-4-hydroxy-6-hydroxymethyl-7,8-dihydropteridine:4- | 2-Amino-4-hydroxy-6-hydroxymethyl-7,8-dihydropteridine_C7H9N5O2 + 4-Aminobenzoate_C7H7NO2 => H2O_H2O + Dihydropteroate_C14H14N6O3 | cytosol | - | PAS_chr2-2_0302 | -
2-Amino-4-hydroxy-6-(erythro-1,2,3-trihydroxypropyl) | 3 H2O_H2O + 2-Amino-4-hydroxy-6-(erythro-1,2,3-trihydroxypropyl)dihydropteridine triphosphate_C9H16N5O13P3 => 3 Orthophosphate_H3PO4 + 2-Amino-4-hydroxy-6-(D-erythro-1,2,3-trihydroxypropyl)-7,8- dihydropteridine_C9H13N5O4 | cytosol | - | - | -
2-Amino-4-hydroxy-6-(D-erythro-1,2,3-trihydroxypropyl)-7,8- | 2-Amino-4-hydroxy-6-(D-erythro-1,2,3-trihydroxypropyl)-7,8- dihydropteridine_C9H13N5O4 => Glycolaldehyde_C2H4O2 + 2-Amino-4-hydroxy-6-hydroxymethyl-7,8-dihydropteridine_C7H9N5O2 | cytosol | - | PAS_chr2-2_0302 | -
ATP:2-amino-4-hydroxy-6-hydroxymethyl-7,8-dihydropteridine | ATP_C10H16N5O13P3 + 2-Amino-4-hydroxy-6-hydroxymethyl-7,8-dihydropteridine_C7H9N5O2 => AMP_C10H14N5O7P + 2-Amino-7,8-dihydro-4-hydroxy-6-(diphosphooxymethyl)pteridine_C7H11N5O8P2 | cytosol | - | PAS_chr2-2_0302 | -
2-Amino-4-hydroxy-6-hydroxymethyl-7,8-dihydropteridine- | 4-Aminobenzoate_C7H7NO2 + 2-Amino-7,8-dihydro-4-hydroxy-6-(diphosphooxymethyl)pteridine_C7H11N5O8P2 => Diphosphate_P2H4O7 + Dihydropteroate_C14H14N6O3 | cytosol | - | PAS_chr2-2_0302 | -
GTP 8,9-hydrolase | H2O_H2O + GTP_C10H16N5O14P3 => Formamidopyrimidine nucleoside triphosphate_C10H18N5O15P3 | cytosol | - | PAS_chr1-1_0062 | -
formamidopyrimidine nucleoside triphosphate amidohydrolase | H2O_H2O + Formamidopyrimidine nucleoside triphosphate_C10H18N5O15P3 => Formate_CH2O2 + 2,5-Diaminopyrimidine nucleoside triphosphate_C9H18N5O14P3 | cytosol | - | PAS_chr1-1_0062 | -
2,5-Diaminopyrimidine nucleoside triphosphate mutase | 2,5-Diaminopyrimidine nucleoside triphosphate_C9H18N5O14P3 => 2,5-Diamino-6-(5'-triphosphoryl-3',4'-trihydroxy-2'-oxopentyl)-amino-4-oxopyrimidine | cytosol | - | PAS_chr1-1_0062 | -
2-Amino-4-hydroxy-6-(erythro-1,2,3-trihydroxypropyl) dihydropteridine triphosphate hydrolase | 2,5-Diamino-6-(5'-triphosphoryl-3',4'-trihydroxy-2'-oxopentyl)-amino-4-oxopyrimidine => H2O_H2O + 2-Amino-4-hydroxy-6-(erythro-1,2,3-trihydroxypropyl)dihydropteridine triphosphate_C9H16N5O13P3 | cytosol | - | PAS_chr1-1_0062 | -
5,6,7,8-Tetrahydrofolate:NADP+ oxidoreductase | 2 H+_H + 2 NADH_C21H29N7O14P2 + Folate_C19H19N7O6 => 2 NAD+_C21H28N7O14P2 + Tetrahydrofolate_C19H23N7O6 | mitochondrion | - | PAS_chr1-4_0697 | -
Dihydrofolate:NAD+ oxidoreductase | NAD+_C21H28N7O14P2 + Dihydrofolate_C19H21N7O6 <=> H+_H + NADH_C21H29N7O14P2 + Folate_C19H19N7O6 | mitochondrion | - | PAS_chr1-4_0697 | -

Subsystem: Folate biosynthesis